Lactobacillus kunkeei EFB6 (Tjmoutinho/Lactobacillus): Vitamin B6 metabolism
Organism: Apilactobacillus kunkeei EFB6
7 reactions and 4 genes.
The model file names no subsystems; reactions are grouped by the subsystem or pathway that their identifiers have in BiGG, VMH, KEGG or MetaCyc, so a group may be only a fragment of its pathway.

- H2O + NAD + D-Erythrose4-phosphate => NADH + 2 H+ + 4-Phosphoerythronate in the cytosol. D-erythrose 4-phosphate:NAD+ oxidoreductase (EC 1.2.1.72), encoded by 1419324_._3_._peg_._815.
- ATP + Pyridoxal <=> ADP + Pyridoxal phosphate + H+ in the cytosol. ATP:pyridoxal 5'-phosphotransferase (EC 2.7.1.35), encoded by 1419324_._3_._peg_._1072.
- H2O + 4-(Phosphonooxy)-threonine => Phosphate + 4-Hydroxy-L-threonine in the cytosol. O-Phospho-4-hydroxy-L-threonine phospho-lyase (adding water) (EC 4.2.3.1), encoded by 1419324_._3_._peg_._1073.
- ATP + Pyridoxol <=> ADP + H+ + Pyridoxine phosphate in the cytosol. ATP:pyridoxine 5'-phosphotransferase (EC 2.7.1.-, 2.7.1.35), encoded by 1419324_._3_._peg_._1072.
- ATP + PM <=> ADP + H+ + Pyridoxamine phosphate in the cytosol. ATP:pyridoxal 5'-phosphotransferase (EC 2.7.1.35), encoded by 1419324_._3_._peg_._1072.
- 2-Oxoglutarate + 4-(Phosphonooxy)-threonine <=> L-Glutamate + 2-Oxo-3-hydroxy-4-phosphobutanoate in the cytosol. O-Phospho-4-hydroxy-L-threonine:2-oxoglutarate aminotransferase (EC 2.6.1.52), encoded by 1419324_._3_._peg_._1022.
- L-Glutamine + Glyceraldehyde3-phosphate + D-Ribulose5-phosphate => 3 H2O + Phosphate + Pyridoxal phosphate + L-Glutamate + H+ in the cytosol. Pyridoxal 5-phosphate synthase, no gene assigned.

Genes: 1419324_._3_._peg_._815, 1419324_._3_._peg_._1072, 1419324_._3_._peg_._1073, 1419324_._3_._peg_._1022